lane122s000534_megahit (franciscozorrilla/soil_auxo): Propanoate metabolism
Organism: an organism or community that the file does not name
3 reactions and 2 genes.
The model file names no subsystems; reactions are grouped by the subsystem or pathway that their identifiers have in BiGG, VMH, KEGG or MetaCyc, so a group may be only a fragment of its pathway.

1. Acetyl-CoA synthase (propionate), EC 6.2.1.17
   ATP + CoA + Propionate (n-C3:0) → AMP + Propanoyl-CoA + Diphosphate  (cytosol)
   Genes: k141_24_flag_0_multi_326_0000_len_144758_75

2. Propionyl-CoA carboxylase, EC 6.4.1.3
   ATP + Bicarbonate + Propanoyl-CoA → ADP + H+ + (S)-Methylmalonyl-CoA + Phosphate  (cytosol)
   Genes: k141_41_flag_0_multi_295_9721_len_254171_119

3. (S)-Methylmalonate semialdehyde:NAD+ oxidoreductase (CoA-propanoylating), EC 1.2.1.27
   CoA + (S)-Methylmalonate semialdehyde + NAD+ → CO2 + NADH + Propanoyl-CoA  (cytosol)

Genes: k141_24_flag_0_multi_326_0000_len_144758_75, k141_41_flag_0_multi_295_9721_len_254171_119